1121333.3 (emmamglass/ProbioticsAndWomensHealth): Pentose and glucuronate interconversions
Organism: Thomasclavelia saccharogumia DSM 17460
5 reactions and 5 genes.
The model file names no subsystems; reactions are grouped by the subsystem or pathway that their identifiers have in BiGG, VMH, KEGG or MetaCyc, so a group may be only a fragment of its pathway.
The model names genes by KEGG entries, such as csb:CLSA_c15210. These are probably homologs, not this organism's own genes.

1. 2,5-dioxopentanoate:NADP+ 5-oxidoreductase, EC 1.2.1.26, 1.2.1.3
   2,5-Dioxopentanoate + H2O + NADP <-> NADPH + 2-Oxoglutarate + 2 H+  (cytosol)
   Genes: csb:CLSA_c15210

2. D-xylose:NADP+ 1-oxidoreductase, EC 1.1.1.179
   beta-D-Xylose + NADP <-> D-Xylonolactone + NADPH + H+  (cytosol)
   Genes: pkb:B4V02_20495

3. GALU, EC 2.7.7.9
   UTP + Glucose-1-phosphate <-> PPi + UDP-glucose  (cytosol)
   Genes: erm:EYR00_06390

4. D-Altronate:NAD+ 3-oxidoreductase, EC 1.1.1.58
   D-Altronate + NAD <-> D-Tagaturonate + NADH + H+  (cytosol)
   Genes: sbu:SpiBuddy_3010

5. 2-Dehydro-3-deoxy-D-gluconate:NAD+ 5-oxidoreductase, EC 1.1.1.125, 1.1.1.127
   NAD + 2-keto-3-deoxygluconate <-> 2,5-Diketo-3-deoxy-D-gluconate + NADH + H+  (cytosol)
   Genes: saga:M5M_08075